Phosphatidylethanolamine Biosynthesis PE(18:0/18:2(9Z,12Z)) (SMP0087618, PW088637)

Organism: Rattus norvegicus
Category: Metabolite Pathway / Metabolic
Propagated by homology from SMP0015208

Summary
Phosphatidylethanolamines (PE) are a class of phospholipids that incorporate a phosphoric acid headgroup into a diacylglycerol backbone. They are the second most abundant phospholipid in eukaryotic cell membranes, and contrary to phosphatidylcholine, it is concentrated with phosphatidylserine in the cell membrane's inner leaflet. In the visualization, all enzymes that are dark green in colour are membrane-localized. The first pathway synthesizes phosphatidylethanolamine from ethanolamine via the Kennedy pathway. First, the cytosol-localized enzyme choline/ethanolamine kinase catalyzes the conversion of choline into phosphocholine. Second, choline-phosphate cytidylyltransferase, localized to the endoplasmic reticulum membrane, catalyzes the conversion of phosphocholine to CDP-choline. Last, choline/ethanolaminephosphotransferase catalyzes phosphatidylcholine biosynthesis from CDP-choline. It requires either magnesium or manganese ions as cofactors. Phosphatidylethanolamine is also synthesized from phosphatidylserine at the mitochondrial inner membrane by phosphatidylserine decarboxylase. Phosphatidylserine, itself, is synthesized using a base-exchange reaction with phosphatidylcholine. This reaction is catalyzed by phosphatidylserine synthase which is located in the endoplasmic reticulum membrane.

Reactions
1. PC(18:0/18:2(9Z,12Z)) + L-Serine => Choline + PS(18:0/18:2(9Z,12Z)); enzyme: Phosphatidylserine synthase 1 (Ptdss1); EC 2.7.8.-
2. Transport: PS(18:0/18:2(9Z,12Z)) [Endoplasmic Reticulum Membrane] => PS(18:0/18:2(9Z,12Z)) [Mitochondrial Inner Membrane]
3. PS(18:0/18:2(9Z,12Z)) => Carbon dioxide + PE(18:0/18:2(9Z,12Z)); enzyme: Phosphatidylserine decarboxylase proenzyme, mitochondrial (Pisd)
4. Transport: PE(18:0/18:2(9Z,12Z)) [Endoplasmic Reticulum Membrane] => PE(18:0/18:2(9Z,12Z)) [Mitochondrial Inner Membrane]
5. Ethanolamine + Adenosine triphosphate => Adenosine diphosphate + Hydrogen Ion + O-Phosphoethanolamine; enzyme: Choline/ethanolamine kinase (Chka); EC 2.7.1.82
6. Cytidine triphosphate + O-Phosphoethanolamine => CDP-Ethanolamine + Pyrophosphate; enzyme: Ethanolamine-phosphate cytidylyltransferase (Pcyt2); EC 2.7.7.14
7. DG(18:0/18:2(9Z,12Z)/0:0) + CDP-Ethanolamine => Cytidine monophosphate + PE(18:0/18:2(9Z,12Z)); enzyme: Cholinephosphotransferase 1 (Chpt1)

Linked pathways
Phosphatidylcholine Biosynthesis via PC(18:0/18:2(9Z,12Z))

Proteins
Phosphatidylserine decarboxylase proenzyme, mitochondrial (Pisd, D3ZAW2); Phosphatidylserine synthase 1 (Ptdss1, Q5PQL5); Ethanolamine-phosphate cytidylyltransferase (Pcyt2, O88637); Choline kinase alpha (Chka, Q01134); Cholinephosphotransferase 1 (Chpt1, Q66H21)

Metabolites
Adenosine diphosphate; Adenosine triphosphate; CDP-Ethanolamine; Carbon dioxide; Choline; Cytidine monophosphate; Cytidine triphosphate; DG(18:0/18:2(9Z,12Z)/0:0); Ethanolamine; Hydrogen Ion; L-Serine; O-Phosphoethanolamine; PC(18:0/18:2(9Z,12Z)); PE(18:0/18:2(9Z,12Z)); PS(18:0/18:2(9Z,12Z)); Pyrophosphate

References
PMID 15057822, PMID 15632090, PMID 22673903, PMID 15489334, PMID 6862014, PMID 2618245